One subsystem of 16bestgem Phaeodactylum tricornutum, a genome-scale metabolic model of Phaeodactylum tricornutum: 3 reactions and 6 genes.

- L-lysine + 2-oxoglutarate + NADPH + H+ -> L-saccharopine + H2O + NADP+ in the cytosol. N6-(L-1,3-Dicarboxypropyl)-L-lysine:NADP+ oxidoreductase, encoded by PHATRDRAFT_54394.
- L-saccharopine + H2O + NAD+ -> L-glutamate + NADH + (S)-2-amino-6-oxohexanoate + H+ in the cytosol. saccharopine dehydrogenase, encoded by (PHATRDRAFT_54394) or (PHATRDRAFT_32292) or (PHATRDRAFT_36377 and PHATRDRAFT_40135).
- 2-oxoadipate + NAD+ + coenzyme A -> CO2 + NADH + glutaryl-CoA in the cytosol. 2-Oxoadipate:lipoamde 2-oxidoreductase(decarboxylating and, encoded by (PHATRDRAFT_40430) or (PHATRDRAFT_29016).

Subsystem: L-lysine degradation XI (mammalian)